One subsystem of B_producta (DriesClose/Validation-PaRMMoSaHN), a genome-scale metabolic model of an organism or community that the file does not name: 4 reactions and 7 genes.

- ATP + L-Lyxulose => H+ + ADP + L-Xylulose 5-phosphate in the cytosol. ATP:L-xylulose 5-phosphotransferase (EC 2.7.1.53), encoded by OCPOBL_15410 or OCPOBL_23835.
- L-ribulose-5-phosphate <=> L-Xylulose 5-phosphate in the cytosol. L-ribulose-5-phosphate 3-epimerase (EC 5.1.3.22), encoded by OCPOBL_15480.
- L-ribulose-5-phosphate <=> D-Xylulose5-phosphate in the cytosol. L-ribulose-5-phosphate 4-epimerase (EC 5.1.3.4), encoded by OCPOBL_01330 or OCPOBL_15475 or OCPOBL_18155 or OCPOBL_28455.
- ATP + 3-Dehydro-L-gulonate => H+ + ADP + 3-keto-L-gulonate-6-phosphate in the cytosol. ATP:3-dehydro-L-gulonate 6-phosphotransferase (EC 2.7.1.53), encoded by OCPOBL_15410 or OCPOBL_23835.

Subsystem: L-lyxose degradation